One subsystem of Lactobacillus_SEED_model (SystemsBioinformatics/pub-data), a genome-scale metabolic model of Lactiplantibacillus plantarum WCFS1: 3 reactions and 3 genes.
The model file names no subsystems; reactions are grouped by the subsystem or pathway that their identifiers have in BiGG, VMH, KEGG or MetaCyc, so a group may be only a fragment of its pathway.

reaction | equation | compartment | EC | gene rule | PMID
CTP ethanolamine phosphate cytidylyltransferase | CTP + Ciliatine <=> PPi + H+ + CMPciliatine | cytosol_0 | 2.7.7.14 | lp_1530 | -
2 Aminoethylphosphonate pyruvate aminotransferase | Pyruvate + Ciliatine <=> L-Alanine + Phosphonoacetaldehyde | cytosol_0 | 2.6.1.37 | lp_0710 | -
2 Phosphonoacetaldehyde phosphonohydrolase | H2O + Phosphonoacetaldehyde => H+ + Phosphate + Acetaldehyde | cytosol_0 | 3.11.1.1 | lp_0711 | -

Genes: lp_1530, lp_0711, lp_0710

Subsystem: Phosphonate and phosphinate metabolism